One subsystem of Model Exported from COBRA Toolbox (hongzhonglu/yeast_GEM_multi_omics_analysis), a genome-scale metabolic model of Saccharomyces cerevisiae S288C: 6 reactions and 9 genes.

- alpha-D-glucosamine 6-phosphate + H2O => ammonium + D-fructose 6-phosphate in the cytoplasm. glucosamine-6-phosphate deaminase, no gene assigned.
- H+ + N-acetyl-alpha-D-glucosamine 1-phosphate + UTP <=> diphosphate + UDP-N-acetyl-alpha-D-glucosamine in the cytoplasm. UDP-N-acetylglucosamine diphosphorylase, encoded by QRI1 [YDL103C].
- UDP-N-acetyl-alpha-D-glucosamine => chitin + H+ + UDP in the cytoplasm. chitin synthase, encoded by CHS3 [YBR023C] or CHS2 [YBR038W] or CHS1 [YNL192W].
- chitin + H2O <=> N-Acetyl-D-glucosamine in the cytoplasm. [1,4-(N-Acetyl-beta-D-glucosaminyl)]n glycanohydrolase, encoded by CTS2 [YDR371W] or CTS1 [YLR286C]. added after new annotation (PR #142)
- NADH + 2 Ferricytochrome b5 <=> H+ + NAD + 2 Ferrocytochrome b5 in the cytoplasm. NADH:ferricytochrome-b5 oxidoreductase, encoded by CBR1 [YIL043C] or PGA3 [YML125C]. added after new annotation (PR #142)
- NADH + 2 Ferricytochrome b5 <=> H+ + NAD + 2 Ferrocytochrome b5 in the cytoplasm. NADH-cytochrome b5 reductase 1 (EC 1.6.2.2) (Microsomal cytochrome b reductase) (P35), encoded by CBR1 [YIL043C] or MCR1 [YKL150W] or PGA3 [YML125C]. added after new annotation (PR #142)

Subsystem: Amino sugar and nucleotide sugar metabolism